Sulfur metabolism in Streptococcus sanguinis SK353
Subsystem of AGORA2 Streptococcus sanguinis SK353, a genome-scale metabolic model of Streptococcus sanguinis SK353, version 2.01. It holds 6 reactions and 12 genes.

1. S-Alkyl-L-cysteine S-oxide alkyl-sulfenate-lyase (ACOASL)
   S-Alkyl-L-cysteine S-oxide <-> 2-aminoacrylic acid + Alkyl sulfenate  (cytosol)
   Genes: HMPREF9388_RS08735 or WP_002897333.1

2. 2-mercaptoethanesulfonate,acetoacetate:NADP+ oxidoreductase (MESAAOR)
   Acetoacetate + Coenzyme M + NADP+ <-> CO2 + NADPH + 2-(2-Oxopropylthio)ethanesulfonate  (cytosol)
   Genes: WP_002896946.1

3. S-Methyl-3-phospho-1-thio-D-glycerate phosphohydrolase (MPTGPH)
   H2O + S-Methyl-3-phospho-1-thio-D-glycerate <-> H+ + S-Methyl-1-thio-D-glycerate + phosphate  (cytosol)
   Genes: WP_002899405.1 or HMPREF9388_RS00250

4. Thioredoxin reductase (EC 1.8.1.9) (TRDRr)
   H+ + NADPH + Oxidized thioredoxin <-> NADP+ + Reduced thioredoxin  (cytosol)
   Genes: HMPREF9388_RS06060 or HMPREF9388_RS10665

5. Thiosulfate thiol sulfurtransferase (TSULST)
   2 Reduced glutathione + thiosulfate(2-) <-> Oxidized glutathione + Hydrogen sulfide + Sulfite  (cytosol)
   Genes: WP_032914723.1 or WP_032914832.1 or WP_002898867.1 or HMPREF9388_RS07795 or WP_002897523.1

6. Hydrogen sulfide oxidation (H2SO)
   Hydrogen sulfide + 2 O2 -> 2 H+ + sulfate  (cytosol)